Sucrose Metabolism in Staphylococcus aureus subsp. aureus MSSA476
Subsystem of Staphylococcus aureus subsp. aureus MSSA476 SEED model (ModelSEED/ProjectNotebooks), a genome-scale metabolic model of Staphylococcus aureus subsp. aureus MSSA476. It holds 3 reactions and 2 genes.

1. ATP:D-glucose 6-phosphotransferase (rxn01169), EC 2.7.1.1
   ATP + beta-D-Glucose ⇌ ADP + beta-D-Glucose 6-phosphate  (cytosol)
   Genes: peg.1471

2. UTP:alpha-D-glucose-1-phosphate uridylyltransferase (rxn00213), EC 2.7.7.9
   UTP + Glucose-1-phosphate ⇌ PPi + UDP-glucose  (cytosol)
   Genes: peg.2365

3. ATP:D-glucose 6-phosphotransferase (rxn00216), EC 2.7.1.1
   ATP + D-Glucose ⇌ ADP + D-glucose-6-phosphate  (cytosol)
   Genes: peg.1471

Genes: peg.1471, peg.2365